Lactobacillus rhamnosus strain 24 (Tjmoutinho/Lactobacillus): Reactions with no subsystem (part 2 of 3)
Organism: Lacticaseibacillus rhamnosus
301 reactions and 219 genes.

99. 11-methyl-dodecanoyl-ACP:malonyl-[acyl-carrier-protein] C-acyltransferase (decarboxylating) (rxn05400_c), EC 2.3.1.0
   Malonyl-acyl-carrierprotein- + 11-methyl-dodecanoyl-ACP -> CO2 + ACP + 13-methyl-3-oxo-tetra-decanoyl-ACP  (cytosol)
   Genes: 47715__SBML_DOTCSBML_DOT__peg_._691 and 47715__SBML_DOTCSBML_DOT__peg_._696

100. 13-methyl-3-oxo-tetra-decanoyl-ACP:NADP+ oxidoreductase (rxn05401_c), EC 1.1.1.0
   NADPH + H+ + 13-methyl-3-oxo-tetra-decanoyl-ACP -> NADP + 13-methyl-3-hydroxy-tetra-decanoyl-ACP  (cytosol)

101. 13-methyl-3-hydroxy-tetra-decanoyl-ACP hydro-lyase (rxn05402_c), EC 4.2.1.0
   13-methyl-3-hydroxy-tetra-decanoyl-ACP -> H2O + 13-methyl-trans-tetra-dec-2-enoyl-ACP  (cytosol)

102. 13-methyl-trans-tetra-dec-2-enoyl-ACP:NAD+ oxidoreductase (A-specific) (rxn05443_c), EC 1.3.1.0
   NADH + H+ + 13-methyl-trans-tetra-dec-2-enoyl-ACP -> NAD + 13-methyl-tetra-decanoyl-ACP  (cytosol)

103. 13-methyl-tetra-decanoyl-ACP:malonyl-[acyl-carrier-protein] C-acyltransferase (decarboxylating) (rxn05404_c), EC 2.3.1.0
   Malonyl-acyl-carrierprotein- + 13-methyl-tetra-decanoyl-ACP -> CO2 + ACP + 15-methyl-3-oxo-hexa-decanoyl-ACP  (cytosol)
   Genes: 47715__SBML_DOTCSBML_DOT__peg_._691 and 47715__SBML_DOTCSBML_DOT__peg_._696

104. 15-methyl-3-oxo-hexa-decanoyl-ACP:NADP+ oxidoreductase (rxn05405_c), EC 1.1.1.0
   NADPH + H+ + 15-methyl-3-oxo-hexa-decanoyl-ACP -> NADP + 15-methyl-3-hydroxy-hexa-decanoyl-ACP  (cytosol)

105. 15-methyl-3-hydroxy-hexa-decanoyl-ACP hydro-lyase (rxn05406_c), EC 4.2.1.0
   15-methyl-3-hydroxy-hexa-decanoyl-ACP -> H2O + 15-methyl-trans-hexa-dec-2-enoyl-ACP  (cytosol)

106. 15-methyl-trans-hexa-dec-2-enoyl-ACP:NAD+ oxidoreductase (A-specific) (rxn05444_c), EC 1.3.1.0
   NADH + H+ + 15-methyl-trans-hexa-dec-2-enoyl-ACP -> NAD + 15-methyl-hexa-decanoyl-ACP  (cytosol)

107. 4-methyl-3-oxo-hexanoyl-ACP:NADP+ oxidoreductase (rxn05360_c), EC 1.1.1.0
   NADPH + H+ + 4-methyl-3-oxo-hexanoyl-ACP -> NADP + 4-methyl-3-hydroxy-hexanoyl-ACP  (cytosol)

108. 4-methyl-3-hydroxy-hexanoyl-ACP hydro-lyase (rxn05361_c), EC 4.2.1.0
   4-methyl-3-hydroxy-hexanoyl-ACP -> H2O + 4-methyl-trans-hex-2-enoyl-ACP  (cytosol)

109. 4-methyl-trans-hex-2-enoyl-ACP:NAD+ oxidoreductase (A-specific) (rxn05433_c), EC 1.3.1.0
   NADH + H+ + 4-methyl-trans-hex-2-enoyl-ACP -> NAD + 4-methyl-hexanoyl-ACP  (cytosol)

110. 4-methyl-hexanoyl-ACP:malonyl-[acyl-carrier-protein] C-acyltransferase (decarboxylating) (rxn05363_c), EC 2.3.1.0
   Malonyl-acyl-carrierprotein- + 4-methyl-hexanoyl-ACP -> CO2 + ACP + 6-methyl-3-oxo-octanoyl-ACP  (cytosol)
   Genes: 47715__SBML_DOTCSBML_DOT__peg_._691 and 47715__SBML_DOTCSBML_DOT__peg_._696

111. 6-methyl-3-oxo-octanoyl-ACP:NADP+ oxidoreductase (rxn05364_c), EC 1.1.1.0
   NADPH + H+ + 6-methyl-3-oxo-octanoyl-ACP -> NADP + 6-methyl-3-hydroxy-octanoyl-ACP  (cytosol)

112. 6-methyl-3-hydroxy-octanoyl-ACP hydro-lyase (rxn05365_c), EC 4.2.1.0
   6-methyl-3-hydroxy-octanoyl-ACP -> H2O + 6-methyl-trans-oct-2-enoyl-ACP  (cytosol)

113. 6-methyl-trans-oct-2-enoyl-ACP:NAD+ oxidoreductase (A-specific) (rxn05434_c), EC 1.3.1.0
   NADH + H+ + 6-methyl-trans-oct-2-enoyl-ACP -> NAD + 6-methyl-octanoyl-ACP  (cytosol)

114. 6-methyl-octanoyl-ACP:malonyl-[acyl-carrier-protein] C-acyltransferase (decarboxylating) (rxn05367_c), EC 2.3.1.0
   Malonyl-acyl-carrierprotein- + 6-methyl-octanoyl-ACP -> CO2 + ACP + 8-methyl-3-oxo-decanoyl-ACP  (cytosol)
   Genes: 47715__SBML_DOTCSBML_DOT__peg_._691 and 47715__SBML_DOTCSBML_DOT__peg_._696

115. 8-methyl-3-oxo-decanoyl-ACP:NADP+ oxidoreductase (rxn05368_c), EC 1.1.1.0
   NADPH + H+ + 8-methyl-3-oxo-decanoyl-ACP -> NADP + 8-methyl-3-hydroxy-decanoyl-ACP  (cytosol)

116. 8-methyl-3-hydroxy-decanoyl-ACP hydro-lyase (rxn05369_c), EC 4.2.1.0
   8-methyl-3-hydroxy-decanoyl-ACP -> H2O + 8-methyl-trans-dec-2-enoyl-ACP  (cytosol)

117. 8-methyl-trans-dec-2-enoyl-ACP:NAD+ oxidoreductase (A-specific) (rxn05435_c), EC 1.3.1.0
   NADH + H+ + 8-methyl-trans-dec-2-enoyl-ACP -> NAD + 8-methyl-decanoyl-ACP  (cytosol)

118. 8-methyl-decanoyl-ACP:malonyl-[acyl-carrier-protein] C-acyltransferase (decarboxylating) (rxn05371_c), EC 2.3.1.0
   Malonyl-acyl-carrierprotein- + 8-methyl-decanoyl-ACP -> CO2 + ACP + 10-methyl-3-oxo-dodecanoyl-ACP  (cytosol)
   Genes: 47715__SBML_DOTCSBML_DOT__peg_._691 and 47715__SBML_DOTCSBML_DOT__peg_._696

119. 10-methyl-3-oxo-dodecanoyl-ACP:NADP+ oxidoreductase (rxn05372_c), EC 1.1.1.0
   NADPH + H+ + 10-methyl-3-oxo-dodecanoyl-ACP -> NADP + 10-methyl-3-hydroxy-dodecanoyl-ACP  (cytosol)

120. 10-methyl-3-hydroxy-dodecanoyl-ACP hydro-lyase (rxn05373_c), EC 4.2.1.0
   10-methyl-3-hydroxy-dodecanoyl-ACP -> H2O + 10-methyl-trans-dodec-2-enoyl-ACP  (cytosol)

121. 10-methyl-trans-dodec-2-enoyl-ACP:NAD+ oxidoreductase (A-specific) (rxn05436_c), EC 1.3.1.0
   NADH + H+ + 10-methyl-trans-dodec-2-enoyl-ACP -> NAD + 10-methyl-dodecanoyl-ACP  (cytosol)

122. 10-methyl-dodecanoyl-ACP:malonyl-[acyl-carrier-protein] C-acyltransferase (decarboxylating) (rxn05375_c), EC 2.3.1.0
   Malonyl-acyl-carrierprotein- + 10-methyl-dodecanoyl-ACP -> CO2 + ACP + 12-methyl-3-oxo-tetra-decanoyl-ACP  (cytosol)
   Genes: 47715__SBML_DOTCSBML_DOT__peg_._691 and 47715__SBML_DOTCSBML_DOT__peg_._696

123. 12-methyl-3-oxo-tetra-decanoyl-ACP:NADP+ oxidoreductase (rxn05376_c), EC 1.1.1.0
   NADPH + H+ + 12-methyl-3-oxo-tetra-decanoyl-ACP -> NADP + 12-methyl-3-hydroxy-tetra-decanoyl-ACP  (cytosol)

124. 12-methyl-3-hydroxy-tetra-decanoyl-ACP hydro-lyase (rxn05377_c), EC 4.2.1.0
   12-methyl-3-hydroxy-tetra-decanoyl-ACP -> H2O + 12-methyl-trans-tetra-dec-2-enoyl-ACP  (cytosol)

125. 12-methyl-trans-tetra-dec-2-enoyl-ACP:NAD+ oxidoreductase (A-specific) (rxn05437_c), EC 1.3.1.0
   NADH + H+ + 12-methyl-trans-tetra-dec-2-enoyl-ACP -> NAD + 12-methyl-tetra-decanoyl-ACP  (cytosol)

126. 12-methyl-tetra-decanoyl-ACP:malonyl-[acyl-carrier-protein] C-acyltransferase (decarboxylating) (rxn05379_c), EC 2.3.1.0
   Malonyl-acyl-carrierprotein- + 12-methyl-tetra-decanoyl-ACP -> CO2 + ACP + 14-methyl-3-oxo-hexa-decanoyl-ACP  (cytosol)
   Genes: 47715__SBML_DOTCSBML_DOT__peg_._691 and 47715__SBML_DOTCSBML_DOT__peg_._696

127. 14-methyl-3-oxo-hexa-decanoyl-ACP:NADP+ oxidoreductase (rxn05380_c), EC 1.1.1.0
   NADPH + H+ + 14-methyl-3-oxo-hexa-decanoyl-ACP -> NADP + 14-methyl-3-hydroxy-hexa-decanoyl-ACP  (cytosol)

128. 14-methyl-3-hydroxy-hexa-decanoyl-ACP hydro-lyase (rxn05381_c), EC 4.2.1.0
   14-methyl-3-hydroxy-hexa-decanoyl-ACP -> H2O + 14-methyl-trans-hexa-dec-2-enoyl-ACP  (cytosol)

129. 14-methyl-trans-hexa-dec-2-enoyl-ACP:NAD+ oxidoreductase (A-specific) (rxn05438_c), EC 1.3.1.0
   NADH + H+ + 14-methyl-trans-hexa-dec-2-enoyl-ACP -> NAD + 14-methyl-hexa-decanoyl-ACP  (cytosol)

130. DNA replication (rxn13783_c)
   -> DNA replication  (cytosol)
   Genes: (47715__SBML_DOTCSBML_DOT__peg_._1739 or 47715__SBML_DOTCSBML_DOT__peg_._2320 or 47715__SBML_DOTCSBML_DOT__peg_._2322) and 47715__SBML_DOTCSBML_DOT__peg_._1253 and 47715__SBML_DOTCSBML_DOT__peg_._1588 and 47715__SBML_DOTCSBML_DOT__peg_._1595 and 47715__SBML_DOTCSBML_DOT__peg_._1596 and 47715__SBML_DOTCSBML_DOT__peg_._1607 and 47715__SBML_DOTCSBML_DOT__peg_._2312 and 47715__SBML_DOTCSBML_DOT__peg_._2313 and 47715__SBML_DOTCSBML_DOT__peg_._2317 and 47715__SBML_DOTCSBML_DOT__peg_._2318 and 47715__SBML_DOTCSBML_DOT__peg_._2332 and 47715__SBML_DOTCSBML_DOT__peg_._252 and 47715__SBML_DOTCSBML_DOT__peg_._253 and 47715__SBML_DOTCSBML_DOT__peg_._261 and 47715__SBML_DOTCSBML_DOT__peg_._36 and 47715__SBML_DOTCSBML_DOT__peg_._490 and 47715__SBML_DOTCSBML_DOT__peg_._56 and 47715__SBML_DOTCSBML_DOT__peg_._825 and 47715__SBML_DOTCSBML_DOT__peg_._831

131. ATP:guanidinoethyyl-methyl-phosphate phosphotransferase (rxn03046_c), EC 2.7.3.7
   ATP + Guanidinoethyl methyl phosphate <-> ADP + H+ + N'-Phosphoguanidinoethyl methyl phosphate  (cytosol)
   Genes: 47715__SBML_DOTCSBML_DOT__peg_._1429

132. ATP:D-ribose-5-phosphate 1-phosphotransferase (rxn00771_c), EC 2.7.1.18
   ATP + H+ + ribose-5-phosphate <-> ADP + Ribose 1,5-bisphosphate  (cytosol)
   Genes: 47715__SBML_DOTCSBML_DOT__peg_._1492

133. isopentadecanoyl-lipoteichoic acid synthesis (n=24), linked, glucose substituted (rxn10304_c), EC 2.4.1.52
   24 UDP-glucose + Isopentadecanoyllipoteichoic acid (n=24), linked, unsubstituted <-> 24 UDP + Isopentadecanoyllipoteichoic acid (n=24), linked, glucose substituted  (cytosol)
   Genes: 47715__SBML_DOTCSBML_DOT__peg_._1082 or 47715__SBML_DOTCSBML_DOT__peg_._1083 or 47715__SBML_DOTCSBML_DOT__peg_._2043 or 47715__SBML_DOTCSBML_DOT__peg_._2044

134. rxn03463 (rxn03463_c), EC 2.4.99.8
   CMP-N-acetylneuraminate + GT1a <-> CMP + H+ + GQ1  (cytosol)
   Genes: 47715__SBML_DOTCSBML_DOT__peg_._27

135. Acylneuraminyl hydrolase (rxn03465_c), EC 3.2.1.18
   Neu5Ac + GT1b <-> H2O + GQ1  (cytosol)
   Genes: 47715__SBML_DOTCSBML_DOT__peg_._437

136. Lactose galactohydrolase (rxn00816_c), EC 3.2.1.108, 3.2.1.23
   H2O + LACT <-> D-Glucose + Galactose  (cytosol)
   Genes: 47715__SBML_DOTCSBML_DOT__peg_._2056 or 47715__SBML_DOTCSBML_DOT__peg_._2056

137. Maltodextrin glucosidase (maltopentaose) (rxn08934_c)
   H2O + Maltopentaose <-> D-Glucose + Maltotetraose  (cytosol)
   Genes: 47715__SBML_DOTCSBML_DOT__peg_._1971

138. D-Glucose-1-phosphate:D-glucose-1-phosphate 6-phosphotransferase (rxn00013_c), EC 2.7.1.41
   2 H+ + 2 Glucose-1-phosphate <-> D-Glucose + D-glucose-1,6-biphosphate  (cytosol)
   Genes: 47715__SBML_DOTCSBML_DOT__peg_._1047

139. Maltodextrin glucosidase (maltohexaose) (rxn08935_c)
   H2O + Maltohexaose <-> D-Glucose + Maltopentaose  (cytosol)
   Genes: 47715__SBML_DOTCSBML_DOT__peg_._1971

140. Maltodextrin glucosidase (maltotetraose) (rxn08933_c)
   H2O + Maltotetraose <-> D-Glucose + Amylotriose  (cytosol)
   Genes: 47715__SBML_DOTCSBML_DOT__peg_._1971

141. D-glucose aldose-ketose-isomerase (rxn00223_c), EC 5.3.1.5
   D-Glucose <-> D-Fructose  (cytosol)
   Genes: 47715__SBML_DOTCSBML_DOT__peg_._1468 or 47715__SBML_DOTCSBML_DOT__peg_._1719

142. Maltodextrin glucosidase (maltoheptaose) (rxn08936_c)
   H2O + Maltoheptaose <-> D-Glucose + Maltohexaose  (cytosol)
   Genes: 47715__SBML_DOTCSBML_DOT__peg_._1971

143. beta-glucosidase (methyl-alpha-D-glucoside) (rxn09978_c), EC 3.2.1.21
   H2O + alpha-Methyl-D-glucoside <-> D-Glucose + Methanol  (cytosol)
   Genes: 47715__SBML_DOTCSBML_DOT__peg_._437

144. beta-glucosidase (rxn09979_c), EC 3.2.1.21
   H2O + beta-Methylglucoside <-> D-Glucose + Methanol  (cytosol)
   Genes: 47715__SBML_DOTCSBML_DOT__peg_._437

145. Gal-beta1->3GalNAc-beta1->4Gal-beta1->4Glc-beta1->1'Cer galactohydrolase (rxn03462_c), EC 3.2.1.23
   H2O + GA1 <-> Galactose + GA2  (cytosol)
   Genes: 47715__SBML_DOTCSBML_DOT__peg_._2056

146. rxn06752 (rxn06752_c), EC 3.2.1.18
   H2O + GM2 <-> Neu5Ac + GA2  (cytosol)
   Genes: 47715__SBML_DOTCSBML_DOT__peg_._437

147. rxn06394 (rxn06394_c), EC 3.2.1.18
   Neu5Ac + LacCer <-> H2O + GM3  (cytosol)
   Genes: 47715__SBML_DOTCSBML_DOT__peg_._437

148. rxn03467 (rxn03467_c), EC 3.2.1.18
   H2O + GT1b <-> Neu5Ac + GD1b  (cytosol)
   Genes: 47715__SBML_DOTCSBML_DOT__peg_._437

149. rxn06760 (rxn06760_c), EC 3.2.1.18
   Neu5Ac + GM1 <-> H2O + GD1a  (cytosol)
   Genes: 47715__SBML_DOTCSBML_DOT__peg_._437

150. rxn03185 (rxn03185_c), EC 2.4.99.8
   CMP-N-acetylneuraminate + GD1a <-> CMP + H+ + GT1b  (cytosol)
   Genes: 47715__SBML_DOTCSBML_DOT__peg_._27

151. rxn06759 (rxn06759_c), EC 2.4.99.8
   CMP-N-acetylneuraminate + GM1 <-> CMP + H+ + GD1b  (cytosol)
   Genes: 47715__SBML_DOTCSBML_DOT__peg_._27

152. ATP:nucleoside-phosphate phosphotransferase (rxn05814_c), EC 2.7.4.4
   ATP + Nucleoside phosphate <-> ADP + NDP  (cytosol)
   Genes: 47715__SBML_DOTCSBML_DOT__peg_._33

153. myristoyl-lipoteichoic acid synthesis (n=24), unlinked, D-alanine substituted (rxn10317_c)
   24 ATP + 24 D-Alanine + Myristoyllipoteichoic acid (n=24), linked, unsubstituted -> 24 PPi + 24 AMP + 50 H+ + Myristoyllipoteichoic acid (n=24), linked, D-alanine substituted  (cytosol)
   Genes: 47715__SBML_DOTCSBML_DOT__peg_._1964

154. diacylglycerol kinase (n-C14:1) (rxn08296_c), EC 2.7.1.107
   ATP + 1,2-Diacyl-sn-glycerol ditetradec-7-enoyl <-> ADP + 1,2-ditetradec-7-enoyl-sn-glycerol 3-phosphate  (cytosol)
   Genes: 47715__SBML_DOTCSBML_DOT__peg_._146

155. CDP-diacylglycerol synthetase (n-C14:1) (rxn08308_c), EC 2.7.7.41
   CTP + 1,2-ditetradec-7-enoyl-sn-glycerol 3-phosphate <-> PPi + H+ + CDP-1,2-ditetradec-7-enoylglycerol  (cytosol)
   Genes: 47715__SBML_DOTCSBML_DOT__peg_._86

156. O3-acetyl-L-serine:thiosulfate 2-amino-2-carboxyethyltransferase (reducing, L-cysteine-forming) (rxn05733_c), EC 2.5.1.47, 2.5.1.49
   H2S2O3 + O-Acetyl-L-serine + trdrd -> Acetate + H+ + Sulfite + L-Cysteine + trdox  (cytosol)
   Genes: 47715__SBML_DOTCSBML_DOT__peg_._321

157. citrate oxaloacetate-lyase (forming acetate from the pro-S carboxymethyl group of citrate) (rxn00265_c), EC 4.1.3.6
   Citrate <-> Acetate + Oxaloacetate  (cytosol)
   Genes: 47715__SBML_DOTCSBML_DOT__peg_._2558 or 47715__SBML_DOTCSBML_DOT__peg_._2557 or 47715__SBML_DOTCSBML_DOT__peg_._2559

158. NADH dehydrogenase (menaquinone-8 & 0 protons) (rxn08971_c), EC 1.6.5.3
   NADH + H+ + Menaquinone 8 -> NAD + Menaquinol 8  (cytosol)
   Genes: 47715__SBML_DOTCSBML_DOT__peg_._2674

159. quinone reductase (rxn08976_c), EC 1.6.5.2, 1.6.5.3
   NADH + H+ + 2-Demethylmenaquinone 8 -> NAD + 2-Demethylmenaquinol 8  (cytosol)
   Genes: 47715__SBML_DOTCSBML_DOT__peg_._2674

160. rxn02687 (rxn02687_c), EC 1.1.1.379, 1.2.1.-
   NAD + (R)-Mandelate <-> NADH + H+ + Benzoylformate  (cytosol)
   Genes: 47715__SBML_DOTCSBML_DOT__peg_._1000

161. 4-methyl-pentanoyl-ACP:malonyl-[acyl-carrier-protein] C-acyltransferase (decarboxylating) (rxn05413_c), EC 2.3.1.0
   Malonyl-acyl-carrierprotein- + 4-methyl-pentanoyl-ACP -> CO2 + ACP + 6-methyl-3-oxo-heptanoyl-ACP  (cytosol)
   Genes: 47715__SBML_DOTCSBML_DOT__peg_._691 and 47715__SBML_DOTCSBML_DOT__peg_._696

162. ATP:sedoheptulose 1-phosphotransferase (rxn02703_c), EC 2.7.1.3
   ATP + Volemulose <-> ADP + Sedoheptulose 1-phosphate  (cytosol)
   Genes: 47715__SBML_DOTCSBML_DOT__peg_._1349

163. reduced-riboflavin:NAD+ oxidoreductase (rxn08521_c), EC 1.5.1.30, 1.5.1.41
   NADH + 2 H+ + Riboflavin <-> NAD + Reduced riboflavin  (cytosol)
   Genes: 47715__SBML_DOTCSBML_DOT__peg_._24

164. 2-Acetolactate carboxy-lyase (rxn02113_c), EC 4.1.1.5
   H+ + ALCTT -> CO2 + ACTN  (cytosol)
   Genes: 47715__SBML_DOTCSBML_DOT__peg_._2796

165. NAD kinase (dTTP) (rxn10060_c), EC 2.7.1.23
   NAD + TTP <-> NADP + H+ + dTDP  (cytosol)
   Genes: 47715__SBML_DOTCSBML_DOT__peg_._649

166. methionyl aminopeptidase (rxn12638_c)
   H2O + gly-pro-L -> Glycine + L-Proline  (cytosol)
   Genes: 47715__SBML_DOTCSBML_DOT__peg_._2459 or (47715__SBML_DOTCSBML_DOT__peg_._20 or 47715__SBML_DOTCSBML_DOT__peg_._2040)

167. FACOAL150(anteiso) (rxn05248_c), EC 6.2.1.3
   ATP + CoA + fa4 -> PPi + AMP + fa4coa  (cytosol)
   Genes: 47715__SBML_DOTCSBML_DOT__peg_._1173

168. lactate oxidation (rxn08792_c), EC 1.1.2.3
   L-Lactate + Ubiquinone-8 -> Pyruvate + Ubiquinol-8  (cytosol)
   Genes: 47715__SBML_DOTCSBML_DOT__peg_._1438 or 47715__SBML_DOTCSBML_DOT__peg_._1894 or 47715__SBML_DOTCSBML_DOT__peg_._2345 or 47715__SBML_DOTCSBML_DOT__peg_._358

169. 2-Acetolactate pyruvate-lyase (carboxylating) (rxn02185_c), EC 2.2.1.6
   TPP + ALCTT <-> Pyruvate + 2-Hydroxyethyl-ThPP  (cytosol)
   Genes: 47715__SBML_DOTCSBML_DOT__peg_._2794

170. 6-methyl-heptanoyl-ACP:malonyl-[acyl-carrier-protein] C-acyltransferase (decarboxylating) (rxn05417_c), EC 2.3.1.0
   Malonyl-acyl-carrierprotein- + 6-methyl-heptanoyl-ACP -> CO2 + ACP + 8-methyl-3-oxo-nonanoyl-ACP  (cytosol)
   Genes: 47715__SBML_DOTCSBML_DOT__peg_._691 and 47715__SBML_DOTCSBML_DOT__peg_._696

171. Citramalyl-CoA hydro-lyase (rxn01804_c), EC 4.2.1.56
   Citramalyl-CoA <-> H2O + Itaconyl-CoA  (cytosol)
   Genes: 47715__SBML_DOTCSBML_DOT__peg_._2002 or 47715__SBML_DOTCSBML_DOT__peg_._2829

172. isopentadecanoyl-Diacylglycerol kinase (rxn10256_c), EC 2.7.1.107
   ATP + 1,2-Diisopentadecanoyl-sn-glycerol <-> ADP + 1,2-diisopentadecanoyl-sn-glycerol 3-phosphate  (cytosol)
   Genes: 47715__SBML_DOTCSBML_DOT__peg_._146

173. isopentadecanoyl-phosphatidate cytidylyltransferase (rxn10223_c), EC 2.7.7.41
   CTP + 1,2-diisopentadecanoyl-sn-glycerol 3-phosphate <-> PPi + H+ + CDP-1,2-diisopentadecanoylglycerol  (cytosol)
   Genes: 47715__SBML_DOTCSBML_DOT__peg_._86

174. Biuret amidohydrolase (rxn03848_c), EC 3.5.1.84
   H2O + H+ + Biuret <-> CO2 + NH3 + Urea  (cytosol)
   Genes: 47715__SBML_DOTCSBML_DOT__peg_._2353

175. D-ribose aldose-ketose-isomerase (rxn00798_c), EC 5.3.1.20
   D-Ribose <-> D-Ribulose  (cytosol)
   Genes: 47715__SBML_DOTCSBML_DOT__peg_._1018

176. diacylglycerol kinase (n-C18:1) (rxn08300_c), EC 2.7.1.107
   ATP + 1,2-Diacyl-sn-glycerol dioctadec-11-enoyl <-> ADP + 1,2-dioctadec-11-enoyl-sn-glycerol 3-phosphate  (cytosol)
   Genes: 47715__SBML_DOTCSBML_DOT__peg_._146

177. CDP-diacylglycerol synthetase (n-C18:1) (rxn08312_c), EC 2.7.7.41
   CTP + 1,2-dioctadec-11-enoyl-sn-glycerol 3-phosphate <-> PPi + H+ + CDP-1,2-dioctadec-11-enoylglycerol  (cytosol)
   Genes: 47715__SBML_DOTCSBML_DOT__peg_._86

178. diacylglycerol kinase (n-C16:0) (rxn08297_c), EC 2.7.1.107
   ATP + 1,2-Diacyl-sn-glycerol dihexadecanoyl <-> ADP + 1,2-dihexadecanoyl-sn-glycerol 3-phosphate  (cytosol)
   Genes: 47715__SBML_DOTCSBML_DOT__peg_._146

179. CDP-diacylglycerol synthetase (n-C16:0) (rxn08309_c), EC 2.7.7.41
   CTP + 1,2-dihexadecanoyl-sn-glycerol 3-phosphate <-> PPi + H+ + CDP-1,2-dihexadecanoylglycerol  (cytosol)
   Genes: 47715__SBML_DOTCSBML_DOT__peg_._86

180. isopentadecanoyl-lipoteichoic acid synthesis (n=24), unlinked, D-alanine substituted (rxn10322_c)
   24 ATP + 24 D-Alanine + Isopentadecanoyllipoteichoic acid (n=24), linked, unsubstituted -> 24 PPi + 24 AMP + 48 H+ + Isopentadecanoyllipoteichoic acid (n=24), linked, D-alanine substituted  (cytosol)
   Genes: 47715__SBML_DOTCSBML_DOT__peg_._1964

181. Undecaprenyl-diphospho-N-acetylmuramoyl-(N-acetylglucosamine)- (rxn03406_c), EC 6.3.1.2
   ATP + NH3 + Undecaprenyl-diphospho-N-acetylmuramoyl-(N-acetylglucosamine)-L-alanyl-D-glutamyl-L-lysyl-D-alanyl-D-alanine -> ADP + Phosphate + H+ + Undecaprenyl-diphospho-N-acetylmuramoyl-(N-acetylglucosamine)-L-alanyl-D-glutaminyl-L-lysyl-D-alanyl-D-alanine  (cytosol)
   Genes: 47715__SBML_DOTCSBML_DOT__peg_._11

182. guanylate kinase (GMP:dATP) (rxn09562_c)
   H+ + dATP + GMP <-> GDP + dADP  (cytosol)
   Genes: 47715__SBML_DOTCSBML_DOT__peg_._33

183. rxn03282 (rxn03282_c), EC 1.1.1.1
   NAD + 5beta-Cholestane-3alpha,7alpha,26-triol <-> NADH + H+ + 3alpha,7alpha-Dihydroxy-5beta-cholestan-26-al  (cytosol)
   Genes: 47715__SBML_DOTCSBML_DOT__peg_._1940 or 47715__SBML_DOTCSBML_DOT__peg_._1974

184. Isomaltose 6-alpha-D-glucanohydrolase (rxn01259_c), EC 3.2.1.10
   H2O + Brachiose -> 2 D-Glucose  (cytosol)
   Genes: 47715__SBML_DOTCSBML_DOT__peg_._1971

185. RNA transcription (rxn13784_c)
   -> RNA transcription  (cytosol)
   Genes: 47715__SBML_DOTCSBML_DOT__peg_._158 and 47715__SBML_DOTCSBML_DOT__peg_._1827 and 47715__SBML_DOTCSBML_DOT__peg_._1828 and 47715__SBML_DOTCSBML_DOT__peg_._2249 and 47715__SBML_DOTCSBML_DOT__peg_._2284 and 47715__SBML_DOTCSBML_DOT__peg_._2285 and 47715__SBML_DOTCSBML_DOT__peg_._2307 and 47715__SBML_DOTCSBML_DOT__peg_._55 and 47715__SBML_DOTCSBML_DOT__peg_._91

186. N-Methylhexanamide amidohydrolase (rxn02584_c), EC 3.5.1.39
   H2O + N-Methylhexanamide <-> Methanamine + Hexanoate  (cytosol)
   Genes: 47715__SBML_DOTCSBML_DOT__peg_._625

187. ATP:[protein]-L-tyrosine O-phosphotransferase (receptor-type) (rxn06181_c), EC 2.7.10.1, 2.7.10.2, 2.7.12.1
   ATP + Protein tyrosine <-> ADP + Protein tyrosine phosphate  (cytosol)
   Genes: 47715__SBML_DOTCSBML_DOT__peg_._244

188. alpha-D-Hexose 1-phosphate 1,6-phosphomutase (rxn02379_c), EC 5.4.2.2
   alpha-D-Hexose 1-phosphate <-> alpha-D-Hexose 6-phosphate  (cytosol)
   Genes: 47715__SBML_DOTCSBML_DOT__peg_._560

189. isotetradecanoyl-lipoteichoic acid synthesis (n=24), unlinked, D-alanine substituted (rxn10321_c)
   24 ATP + 24 D-Alanine + Isotetradecanoyllipoteichoic acid (n=24), linked, unsubstituted -> 24 PPi + 24 AMP + 48 H+ + Isotetradecanoyllipoteichoic acid (n=24), linked, D-alanine substituted  (cytosol)
   Genes: 47715__SBML_DOTCSBML_DOT__peg_._1964

190. aminopeptidase (rxn12643_c), EC 3.4.13.18
   H2O + Ala-Leu -> L-Alanine + L-Leucine  (cytosol)
   Genes: 47715__SBML_DOTCSBML_DOT__peg_._2459 or (47715__SBML_DOTCSBML_DOT__peg_._20 or 47715__SBML_DOTCSBML_DOT__peg_._2040)

191. Secondary_alcohol:NAD+ oxidoreductase (rxn05872_c), EC 1.1.1.1
   NAD + Secondary alcohol <-> NADH + H+ + Ketone  (cytosol)
   Genes: 47715__SBML_DOTCSBML_DOT__peg_._1940 or 47715__SBML_DOTCSBML_DOT__peg_._1974

192. myristoyl-lipoteichoic acid synthesis (n=24), linked, glucose substituted (rxn10299_c), EC 2.4.1.52
   24 UDP-glucose + Myristoyllipoteichoic acid (n=24), linked, unsubstituted <-> 24 UDP + Myristoyllipoteichoic acid (n=24), linked, glucose substituted  (cytosol)
   Genes: 47715__SBML_DOTCSBML_DOT__peg_._1082 or 47715__SBML_DOTCSBML_DOT__peg_._1083 or 47715__SBML_DOTCSBML_DOT__peg_._2043 or 47715__SBML_DOTCSBML_DOT__peg_._2044

193. FACOAL170(anteiso) (rxn05251_c), EC 6.2.1.3
   ATP + CoA + fa12 -> PPi + AMP + fa12coa  (cytosol)
   Genes: 47715__SBML_DOTCSBML_DOT__peg_._1173

194. Protein biosynthesis (rxn13782_c)
   -> Protein biosynthesis  (cytosol)
   Genes: (47715__SBML_DOTCSBML_DOT__peg_._1190 or 47715__SBML_DOTCSBML_DOT__peg_._642) and 47715__SBML_DOTCSBML_DOT__peg_._1086 and 47715__SBML_DOTCSBML_DOT__peg_._1126 and 47715__SBML_DOTCSBML_DOT__peg_._1132 and 47715__SBML_DOTCSBML_DOT__peg_._1251 and 47715__SBML_DOTCSBML_DOT__peg_._1284 and 47715__SBML_DOTCSBML_DOT__peg_._136 and 47715__SBML_DOTCSBML_DOT__peg_._137 and 47715__SBML_DOTCSBML_DOT__peg_._142 and 47715__SBML_DOTCSBML_DOT__peg_._1420 and 47715__SBML_DOTCSBML_DOT__peg_._1445 and 47715__SBML_DOTCSBML_DOT__peg_._155 and 47715__SBML_DOTCSBML_DOT__peg_._1555 and 47715__SBML_DOTCSBML_DOT__peg_._156 and 47715__SBML_DOTCSBML_DOT__peg_._1583 and 47715__SBML_DOTCSBML_DOT__peg_._1641 and 47715__SBML_DOTCSBML_DOT__peg_._1648 and 47715__SBML_DOTCSBML_DOT__peg_._1682 and 47715__SBML_DOTCSBML_DOT__peg_._17 and 47715__SBML_DOTCSBML_DOT__peg_._180 and 47715__SBML_DOTCSBML_DOT__peg_._19 and 47715__SBML_DOTCSBML_DOT__peg_._1902 and 47715__SBML_DOTCSBML_DOT__peg_._1908 and 47715__SBML_DOTCSBML_DOT__peg_._1950 and 47715__SBML_DOTCSBML_DOT__peg_._2206 and 47715__SBML_DOTCSBML_DOT__peg_._2233 and 47715__SBML_DOTCSBML_DOT__peg_._2234 and 47715__SBML_DOTCSBML_DOT__peg_._2248 and 47715__SBML_DOTCSBML_DOT__peg_._2250 and 47715__SBML_DOTCSBML_DOT__peg_._2251 and 47715__SBML_DOTCSBML_DOT__peg_._2255 and 47715__SBML_DOTCSBML_DOT__peg_._2256 and 47715__SBML_DOTCSBML_DOT__peg_._2257 and 47715__SBML_DOTCSBML_DOT__peg_._2258 and 47715__SBML_DOTCSBML_DOT__peg_._2259 and 47715__SBML_DOTCSBML_DOT__peg_._2260 and 47715__SBML_DOTCSBML_DOT__peg_._2261 and 47715__SBML_DOTCSBML_DOT__peg_._2262 and 47715__SBML_DOTCSBML_DOT__peg_._2263 and 47715__SBML_DOTCSBML_DOT__peg_._2264 and 47715__SBML_DOTCSBML_DOT__peg_._2265 and 47715__SBML_DOTCSBML_DOT__peg_._2266 and 47715__SBML_DOTCSBML_DOT__peg_._2267 and 47715__SBML_DOTCSBML_DOT__peg_._2268 and 47715__SBML_DOTCSBML_DOT__peg_._2269 and 47715__SBML_DOTCSBML_DOT__peg_._2270 and 47715__SBML_DOTCSBML_DOT__peg_._2271 and 47715__SBML_DOTCSBML_DOT__peg_._2272 and 47715__SBML_DOTCSBML_DOT__peg_._2273 and 47715__SBML_DOTCSBML_DOT__peg_._2274 and 47715__SBML_DOTCSBML_DOT__peg_._2280 and 47715__SBML_DOTCSBML_DOT__peg_._2281 and 47715__SBML_DOTCSBML_DOT__peg_._2311 and 47715__SBML_DOTCSBML_DOT__peg_._2321 and 47715__SBML_DOTCSBML_DOT__peg_._2323 and 47715__SBML_DOTCSBML_DOT__peg_._2331 and 47715__SBML_DOTCSBML_DOT__peg_._2419 and 47715__SBML_DOTCSBML_DOT__peg_._2420 and 47715__SBML_DOTCSBML_DOT__peg_._2448 and 47715__SBML_DOTCSBML_DOT__peg_._2449 and 47715__SBML_DOTCSBML_DOT__peg_._2547 and 47715__SBML_DOTCSBML_DOT__peg_._2669 and 47715__SBML_DOTCSBML_DOT__peg_._2802 and 47715__SBML_DOTCSBML_DOT__peg_._2807 and 47715__SBML_DOTCSBML_DOT__peg_._37 and 47715__SBML_DOTCSBML_DOT__peg_._44 and 47715__SBML_DOTCSBML_DOT__peg_._485 and 47715__SBML_DOTCSBML_DOT__peg_._486 and 47715__SBML_DOTCSBML_DOT__peg_._487 and 47715__SBML_DOTCSBML_DOT__peg_._63 and 47715__SBML_DOTCSBML_DOT__peg_._665 and 47715__SBML_DOTCSBML_DOT__peg_._67 and 47715__SBML_DOTCSBML_DOT__peg_._80 and 47715__SBML_DOTCSBML_DOT__peg_._994

195. D-Mannitol-1-phosphate:NAD+ 5-oxidoreductase (rxn00546_c), EC 1.1.1.17
   NAD + D-mannitol-1-phosphate <-> NADH + H+ + D-fructose-6-phosphate  (cytosol)
   Genes: 47715__SBML_DOTCSBML_DOT__peg_._2505 or 47715__SBML_DOTCSBML_DOT__peg_._2505

196. ITP:D-fructose-6-phosphate 1-phosphotransferase (rxn00557_c), EC 2.7.1.11
   ITP + D-fructose-6-phosphate <-> H+ + IDP + D-fructose-1,6-bisphosphate  (cytosol)
   Genes: 47715__SBML_DOTCSBML_DOT__peg_._1550

197. UTP:D-fructose-6-phosphate 1-phosphotransferase (rxn00556_c), EC 2.7.1.11
   UTP + D-fructose-6-phosphate <-> UDP + H+ + D-fructose-1,6-bisphosphate  (cytosol)
   Genes: 47715__SBML_DOTCSBML_DOT__peg_._1550

198. ADP:D-fructose-6-phosphate 1-phosphotransferase (rxn04043_c), EC 2.7.1.146
   ADP + D-fructose-6-phosphate <-> AMP + 2 H+ + D-fructose-1,6-bisphosphate  (cytosol)
   Genes: 47715__SBML_DOTCSBML_DOT__peg_._2102

199. CTP:D-fructose-6-phosphate 1-phosphotransferase (rxn00554_c), EC 2.7.1.11
   CTP + D-fructose-6-phosphate <-> H+ + CDP + D-fructose-1,6-bisphosphate  (cytosol)
   Genes: 47715__SBML_DOTCSBML_DOT__peg_._1550